Heme synthesis in Streptococcus sanguinis SK36
Subsystem of AGORA 1.03 Streptococcus sanguinis SK36, a genome-scale metabolic model of Streptococcus sanguinis SK36. It holds 6 reactions and 7 genes.

1. Coproporphyrinogen Oxidase (O2 Required), EC 1.3.3.3
   Coproporphyrinogen III + 2 proton + O2 -> 2 carbon dioxide + 2 Water + Protoporphyrinogen IX  (cytosol)
   Genes: g.1182.peg.639

2. Ferrochelatase, Cytosol
   Fe2+ + Protoporphyrin -> 2 proton + Protoheme  (cytosol)
   Genes: g.1182.peg.98

3. glutamate-1-semialdehyde aminotransferase, EC 5.4.3.8
   L-Glutamate 1-semialdehyde <-> 5-Amino-4-oxopentanoate  (cytosol)
   Genes: g.1182.peg.1798

4. Porphobilinogen Synthase, EC 4.2.1.24
   2 5-Amino-4-oxopentanoate -> 2 Water + proton + Porphobilinogen  (cytosol)
   Genes: g.1182.peg.1663

5. Hydroxymethylbilane Synthase, EC 2.5.1.61, 4.3.1.8
   Water + 4 Porphobilinogen -> Hydroxymethylbilane + 4 Ammonium  (cytosol)
   Genes: g.1182.peg.1788

6. Uroporphyrinogen-Iii Synthase, EC 4.2.1.75
   Hydroxymethylbilane -> Water + Uroporphyrinogen III  (cytosol)
   Genes: g.1182.peg.1837 or g.1182.peg.1574